The Consensus Genome-Scale Metabolic Model of Yeast (hongzhonglu/digital_cell_course): Amino sugar and nucleotide sugar metabolism
Organism: Saccharomyces cerevisiae S288C
8 reactions and 10 genes.

1. phosphoacetylglucosamine mutase (r_0882), EC 5.4.2.3
   N-acetyl-D-glucosamine 6-phosphate ⇌ N-acetyl-alpha-D-glucosamine 1-phosphate  (cytoplasm)
   Genes: PCM1
   Evidence: PMID 8174553
   KEGG R08193; MetaNetX MNXR111765

2. UDP-N-acetylglucosamine diphosphorylase (r_1069), EC 2.7.7.23
   H+ + N-acetyl-alpha-D-glucosamine 1-phosphate + UTP ⇌ diphosphate + UDP-N-acetyl-alpha-D-glucosamine  (cytoplasm)
   Genes: QRI1
   Evidence: PMID 16408321
   KEGG R00416; MetaNetX MNXR106519

3. chitin synthase (r_0272), EC 2.4.1.16
   UDP-N-acetyl-alpha-D-glucosamine → chitin + H+ + UDP  (cytoplasm)
   Genes: CHS3 or CHS2 or CHS1
   Evidence: PMID 16408321
   KEGG R02335; MetaNetX MNXR107446

4. [1,4-(N-Acetyl-beta-D-glucosaminyl)]n glycanohydrolase (r_4331), EC 3.2.1.14
   chitin + H2O ⇌ N-Acetyl-D-glucosamine  (cytoplasm)
   Genes: CTS2 or CTS1
   KEGG R01206; MetaNetX MNXR106866
   Note: added after new annotation (PR #142)

5. phosphoglucosamine mutase (r_0890), EC 5.4.2.3
   alpha-D-glucosamine 1-phosphate ⇌ alpha-D-glucosamine 6-phosphate  (cytoplasm)
   Genes: PCM1
   Evidence: PMID 8174553
   KEGG R02060; MetaNetX MNXR102526

6. glucosamine-6-phosphate deaminase (r_0465)
   alpha-D-glucosamine 6-phosphate + H2O → ammonium + D-fructose 6-phosphate  (cytoplasm)
   Evidence: PMID 369615
   MetaNetX MNXR125024

7. NADH:ferricytochrome-b5 oxidoreductase (r_4196), EC 1.6.2.2
   NADH + 2 Ferricytochrome b5 ⇌ H+ + NAD + 2 Ferrocytochrome b5  (endoplasmic reticulum membrane)
   Genes: CBR1 or PGA3
   KEGG R00100; MetaNetX MNXR106388
   Note: added after new annotation (PR #142)

8. NADH-cytochrome b5 reductase 1 (EC 1.6.2.2) (Microsomal cytochrome b reductase) (P35) (r_4197)
   NADH + 2 Ferricytochrome b5 ⇌ H+ + NAD + 2 Ferrocytochrome b5  (mitochondrion)
   Genes: CBR1 or MCR1 or PGA3
   KEGG R00100; MetaNetX MNXR106388
   Note: added after new annotation (PR #142)